RA6 (SystemsBioinformatics/pub-data): Biosynthesis of unsaturated fatty acids
Organism: Pseudomonas putida KT2440
4 reactions and 31 genes.

1. steroyl-CoA,hydrogen-donor:oxygen oxidoreductase (R02222), EC 1.14.19.1
   Oxygen + 2 H+ + Stearoyl-CoA + 2 Ferrocytochrome b5 → 2 H2O + Oleoyl-CoA + 2 Ferricytochrome b5  (system)
   Genes: PP_0217

2. rxn07573 (R07759), EC 1.1.1.330
   NADPH + H+ + 3-Oxostearoyl-CoA → NADP+ + 3-Hydroxyoctadecanoyl-CoA  (system)
   Genes: PP_1914 or PP_2783 or PP_1946 or PP_1953 or PP_1852 or PP_3926 or PP_3073 or PP_0581 or PP_2794 or PP_1817 or PP_2002 or PP_2784 or PP_2723 or PP_3547 or PP_1951 or PP_2503 or PP_2175 or PP_2214 or PP_1708 or PP_2540 or PP_1745 or PP_2711 or PP_2989 or PP_3972 or PP_1763 or PP_2881 or PP_1274 or PP_2737 or PP_0429

3. rxn07725 (R07935), EC 4.2.1.-
   (6Z,9Z,12Z,15Z,18Z,21Z)-3-Hydroxytetracosahexa-6,9,12,15,18,21-enoyl-CoA ⇌ H2O + (2E,6Z,9Z,12Z,15Z,18Z,21Z)-Tetracosahepta-2,6,9,12,15,18,21-enoyl-CoA  (system)
   Genes: PP_2136

4. rxn07741 (R07951), EC 4.2.1.-
   (6Z,9Z,12Z,15Z,18Z)-3-Hydroxytetracosapenta-6,9,12,15,18-enoyl-CoA ⇌ H2O + (2E,6Z,9Z,12Z,15Z,18Z)-Tetracosahexa-2,6,9,12,15,18-enoyl-CoA  (system)
   Genes: PP_2136

Genes: PP_0217, PP_1914, PP_2783, PP_1946, PP_1953, PP_1852, PP_3926, PP_3073, PP_0581, PP_2794, PP_1817, PP_2002, PP_2784, PP_2723, PP_3547, PP_1951, PP_2503, PP_2175, PP_2214, PP_1708, PP_2540, PP_1745, PP_2711, PP_2989, PP_3972, PP_1763, PP_2881, PP_1274, PP_2737, PP_0429, PP_2136